Pathway: Biosynthesis of secondary metabolites - Xanthomonas citri subsp. citri Aw12879 (part 3 of 3)
KEGG pathway xci01110
Organism: Xanthomonas citri subsp. citri Aw12879 (Prokaryotes > Bacteria > other Gammaproteobacteria > Xanthomonas)
Derived from the reference map by orthology, which does not show that the pathway is active here.

Further reactions:
* sn-Glycerol 3-phosphate <=> Glycerone phosphate. sn-Glycerol 3-phosphate + NAD+ <=> Glycerone phosphate + NADH + H+ (R00842, EC 1.1.1.94). Catalysed by glycerol-3-phosphate dehydrogenase (NAD(P)+): gpsA (XCAW_00619).
* sn-Glycerol 3-phosphate <=> Glycerone phosphate. sn-Glycerol 3-phosphate + NADP+ <=> Glycerone phosphate + NADPH + H+ (R00844, EC 1.1.1.94). Catalysed by glycerol-3-phosphate dehydrogenase (NAD(P)+): gpsA.
* sn-Glycerol 3-phosphate <=> Glycerone phosphate. sn-Glycerol 3-phosphate + FAD <=> Glycerone phosphate + FADH2 (R00848, EC 1.1.5.3). Catalysed by glycerol-3-phosphate dehydrogenase: glpA (XCAW_00767).
* sn-Glycerol 3-phosphate <=> 1-Acyl-sn-glycerol 3-phosphate. sn-Glycerol 3-phosphate + Acyl-CoA <=> 1-Acyl-sn-glycerol 3-phosphate + CoA (R00851, EC 2.3.1.15). Catalysed by glycerol-3-phosphate O-acyltransferase: plsB (XCAW_00404).
* D-Ribulose 5-phosphate <=> D-Xylulose 5-phosphate (R01529, EC 5.1.3.1). Catalysed by ribulose-phosphate 3-epimerase: rpe (XCAW_00884).
* 2-Polyprenyl-6-methoxyphenol <=> 2-Polyprenyl-6-methoxy-1,4-benzoquinone. 2-Polyprenyl-6-methoxyphenol + Oxygen <=> 2-Polyprenyl-6-methoxy-1,4-benzoquinone + H2O (R08773, EC 1.14.13.-). Catalysed by 2-octaprenyl-6-methoxyphenol hydroxylase: ubiH.
* 2-Polyprenyl-6-methoxy-1,4-benzoquinone <=> 2-Polyprenyl-3-methyl-6-methoxy-1,4-benzoquinone. 2-Polyprenyl-6-methoxy-1,4-benzoquinone + S-Adenosyl-L-methionine <=> 2-Polyprenyl-3-methyl-6-methoxy-1,4-benzoquinone + S-Adenosyl-L-homocysteine (R08774). Catalysed by demethylmenaquinone methyltransferase / 2-methoxy-6-polyprenyl-1,4-benzoquinol methylase: ubiE.
* 2-Polyprenyl-3-methyl-6-methoxy-1,4-benzoquinone <=> 2-Polyprenyl-3-methyl-5-hydroxy-6-methoxy-1,4-benzoquinone. 2-Polyprenyl-3-methyl-6-methoxy-1,4-benzoquinone + Reduced acceptor + Oxygen <=> 2-Polyprenyl-3-methyl-5-hydroxy-6-methoxy-1,4-benzoquinone + Acceptor + H2O (R08775, EC 1.14.13.-). Catalysed by 3-demethoxyubiquinol 3-hydroxylase: visC; 3-demethoxyubiquinol 3-hydroxylase: cAT5.
* D-Fructose 6-phosphate <=> D-Fructose 1,6-bisphosphate. ATP + D-Fructose 6-phosphate <=> ADP + D-Fructose 1,6-bisphosphate (R00756, EC 2.7.1.11). Catalysed by ATP-dependent phosphofructokinase / diphosphate-dependent phosphofructokinase: pfkA (XCAW_04132).
* D-Fructose 1,6-bisphosphate <=> Glycerone phosphate + D-Glyceraldehyde 3-phosphate (R01068, EC 4.1.2.13). Catalysed by fructose-bisphosphate aldolase, class I: XCAW_04037.
* D-Glyceraldehyde 3-phosphate <=> Glycerone phosphate (R01015, EC 5.3.1.1). Catalysed by triosephosphate isomerase (TIM): tpiA (XCAW_01470).
* D-Glyceraldehyde 3-phosphate <=> 3-Phospho-D-glyceroyl phosphate. D-Glyceraldehyde 3-phosphate + Orthophosphate + NAD+ <=> 3-Phospho-D-glyceroyl phosphate + NADH + H+ (R01061, EC 1.2.1.12). Catalysed by glyceraldehyde 3-phosphate dehydrogenase (phosphorylating): gapA (XCAW_04044).
* D-Glyceraldehyde 3-phosphate + D-Fructose 6-phosphate <=> D-Erythrose 4-phosphate + D-Xylulose 5-phosphate. D-Fructose 6-phosphate + D-Glyceraldehyde 3-phosphate <=> D-Erythrose 4-phosphate + D-Xylulose 5-phosphate (R01067, EC 2.2.1.1). Catalysed by transketolase: tktA (XCAW_04064).
* D-Glyceraldehyde 3-phosphate + Sedoheptulose 7-phosphate <=> D-Xylulose 5-phosphate + D-Ribose 5-phosphate. Sedoheptulose 7-phosphate + D-Glyceraldehyde 3-phosphate <=> D-Ribose 5-phosphate + D-Xylulose 5-phosphate (R01641, EC 2.2.1.1). Catalysed by transketolase: tktA.
* D-Ribose 5-phosphate <=> 5-Phospho-alpha-D-ribose 1-diphosphate. ATP + D-Ribose 5-phosphate <=> AMP + 5-Phospho-alpha-D-ribose 1-diphosphate (R01049, EC 2.7.6.1). Catalysed by ribose-phosphate pyrophosphokinase: prsA (XCAW_03632).
* D-Ribose 5-phosphate <=> D-Ribulose 5-phosphate (R01056, EC 5.3.1.6). Catalysed by ribose 5-phosphate isomerase A: rpiA (XCAW_04104); ribose 5-phosphate isomerase B: rpiB (XCAW_00564).
* D-Glyceraldehyde 3-phosphate + Sedoheptulose 7-phosphate <=> D-Erythrose 4-phosphate + D-Fructose 6-phosphate. Sedoheptulose 7-phosphate + D-Glyceraldehyde 3-phosphate <=> D-Erythrose 4-phosphate + D-Fructose 6-phosphate (R08575, EC 2.2.1.2). Catalysed by transaldolase: mipB (XCAW_03678).
* D-Fructose 6-phosphate <=> D-Fructose 1,6-bisphosphate. D-Fructose 1,6-bisphosphate + H2O <=> D-Fructose 6-phosphate + Orthophosphate (R00762, EC 3.1.3.11). Catalysed by fructose-1,6-bisphosphatase I: fbp (XCAW_00513).
* D-Fructose 6-phosphate <=> D-Fructose 1,6-bisphosphate. Diphosphate + D-Fructose 6-phosphate <=> Orthophosphate + D-Fructose 1,6-bisphosphate (R00764, EC 2.7.1.90). Catalysed by ATP-dependent phosphofructokinase / diphosphate-dependent phosphofructokinase: pfkA.
* L-2-Aminoadipate <=> 2-Oxoadipate. L-2-Aminoadipate + 2-Oxoglutarate <=> 2-Oxoadipate + L-Glutamate (R01939, EC 2.6.1.39). Catalysed by 2-aminoadipate transaminase: avtA.
* 2-Oxoadipate <=> Glutaryl-CoA. 2-Oxoadipate + CoA + NAD+ <=> Glutaryl-CoA + CO2 + NADH + H+ (R01933, EC 1.2.1.-). Catalysed by dihydrolipoyl dehydrogenase: lpd; 2-oxoglutarate dehydrogenase E2 component (dihydrolipoamide succinyltransferase): aceF.
* Glutaryl-CoA <=> Crotonoyl-CoA. Glutaryl-CoA + Electron-transferring flavoprotein <=> Crotonoyl-CoA + Reduced electron-transferring flavoprotein + CO2 (R02488, EC 1.3.8.6). Catalysed by glutaryl-CoA dehydrogenase: caiA (XCAW_02871).
* Indole <=> L-Tryptophan. L-Serine + Indole <=> L-Tryptophan + H2O (R00674, EC 4.2.1.20). Catalysed by tryptophan synthase alpha chain: trpA; tryptophan synthase beta chain: trpB.
* S-Adenosyl-L-methionine <=> S-Adenosylmethioninamine. S-Adenosyl-L-methionine + H+ <=> S-Adenosylmethioninamine + CO2 (R00178, EC 4.1.1.50). Catalysed by S-adenosylmethionine decarboxylase: speD (XCAW_00896).
* L-Arginine <=> Urea + L-Ornithine. L-Arginine + H2O <=> L-Ornithine + Urea (R00551, EC 3.5.3.1). Catalysed by arginase: speB (XCAW_00292).
* Urea <=> Urea-1-carboxylate. ATP + Urea + HCO3- <=> ADP + Orthophosphate + Urea-1-carboxylate (R00774, EC 6.3.4.6). Catalysed by urea/guanidine carboxylase: accC (XCAW_04698).
* Urea-1-carboxylate <=> CO2. Urea-1-carboxylate + H2O <=> 2 CO2 + 2 Ammonia (R00005, EC 3.5.1.54). Catalysed by allophanate hydrolase: gatA (XCAW_04699).
* L-Arginine <=> Agmatine. L-Arginine <=> Agmatine + CO2 (R00566, EC 4.1.1.19). Catalysed by arginine decarboxylase: speA (XCAW_00355).
* Prephenate <=> 3-(4-Hydroxyphenyl)pyruvate. Prephenate + NAD+ <=> 3-(4-Hydroxyphenyl)pyruvate + CO2 + NADH + H+ (R01728, EC 1.3.1.12). Catalysed by prephenate dehydrogenase: tyrA (XCAW_02802).
* Isocitrate <=> 2-Oxoglutarate. Isocitrate + NAD+ <=> 2-Oxoglutarate + CO2 + NADH + H+ (R00709, EC 1.1.1.41). Catalysed by isocitrate dehydrogenase (NAD+): leuB (XCAW_03534).
* Isocitrate <=> Oxalosuccinate. Isocitrate + NADP+ <=> Oxalosuccinate + NADPH + H+ (R01899, EC 1.1.1.42). Catalysed by isocitrate dehydrogenase: icd (XCAW_04595).
* Oxalosuccinate <=> 2-Oxoglutarate. Oxalosuccinate <=> 2-Oxoglutarate + CO2 (R00268, EC 1.1.1.42). Catalysed by isocitrate dehydrogenase: icd.
* (S)-Malate <=> Fumarate. (S)-Malate <=> Fumarate + H2O (R01082, EC 4.2.1.2). Catalysed by fumarate hydratase, class I: ttdA (XCAW_02883); fumarate hydratase, class II: fumC (XCAW_02784).
* D-Glucose 1-phosphate <=> alpha-D-Glucose 6-phosphate (R00959, EC 5.4.2.2). Catalysed by phosphomannomutase / phosphoglucomutase: cpsG, xanA.
* alpha-D-Glucose 6-phosphate <=> beta-D-Glucose 6-phosphate (R02739, EC 5.1.3.15, 5.3.1.9). Catalysed by glucose-6-phosphate 1-epimerase: mltB (XCAW_04662); glucose-6-phosphate isomerase: pgi (XCAW_02617).
* beta-D-Glucose 6-phosphate <=> D-Glucono-1,5-lactone 6-phosphate. beta-D-Glucose 6-phosphate + NADP+ <=> D-Glucono-1,5-lactone 6-phosphate + NADPH + H+ (R02736, EC 1.1.1.363, 1.1.1.49). Catalysed by glucose-6-phosphate 1-dehydrogenase: zwf (XCAW_00219), zwf (XCAW_01751).
* D-Glucono-1,5-lactone 6-phosphate <=> 6-Phospho-D-gluconate. D-Glucono-1,5-lactone 6-phosphate + H2O <=> 6-Phospho-D-gluconate (R02035, EC 3.1.1.31). Catalysed by 6-phosphogluconolactonase: nagB (XCAW_01753).
* 6-Phospho-D-gluconate <=> D-Ribulose 5-phosphate. 6-Phospho-D-gluconate + NADP+ <=> D-Ribulose 5-phosphate + CO2 + NADPH + H+ (R01528, EC 1.1.1.44). Catalysed by 6-phosphogluconate dehydrogenase: gnd (XCAW_03901).
* 6-Phospho-D-gluconate <=> D-Ribulose 5-phosphate. 6-Phospho-D-gluconate + NAD+ <=> D-Ribulose 5-phosphate + CO2 + NADH + H+ (R10221, EC 1.1.1.343). Catalysed by 6-phosphogluconate dehydrogenase: gnd.
* beta-D-Glucose 6-phosphate <=> D-Glucono-1,5-lactone 6-phosphate. beta-D-Glucose 6-phosphate + NAD+ <=> D-Glucono-1,5-lactone 6-phosphate + NADH + H+ (R10907, EC 1.1.1.363). Catalysed by glucose-6-phosphate 1-dehydrogenase: zwf.
* alpha-D-Glucose 6-phosphate <=> beta-D-Fructose 6-phosphate (R02740, EC 5.3.1.9). Catalysed by glucose-6-phosphate isomerase: pgi.
* alpha-D-Glucose 6-phosphate <=> D-Fructose 6-phosphate (R13199, EC 5.3.1.9). Catalysed by glucose-6-phosphate isomerase: pgi.
* D-Glucose 1-phosphate <=> D-Glucose 6-phosphate (R08639, EC 5.4.2.2). Catalysed by phosphomannomutase / phosphoglucomutase: cpsG, xanA.
* D-Glucose 6-phosphate <=> D-Glucose. ATP + D-Glucose <=> ADP + D-Glucose 6-phosphate (R00299, EC 2.7.1.2). Catalysed by glucokinase: glk (XCAW_01752), glk (XCAW_03356), glk (XCAW_03406).
* D-Glucono-1,5-lactone <=> D-Gluconic acid. D-Glucono-1,5-lactone + H2O <=> D-Gluconic acid (R01519, EC 3.1.1.17). Catalysed by gluconolactonase: gnl (XCAW_00049), gnl (XCAW_00961).
* D-Gluconic acid <=> 6-Phospho-D-gluconate. ATP + D-Gluconic acid <=> ADP + 6-Phospho-D-gluconate (R01737, EC 2.7.1.12). Catalysed by gluconokinase: gntK (XCAW_00097).
* D-Glucose <=> D-Glucono-1,5-lactone. D-Glucose + Ubiquinone <=> D-Glucono-1,5-lactone + Ubiquinol (R06620, EC 1.1.5.2). Catalysed by quinoprotein glucose dehydrogenase: gcd (XCAW_03502).
* D-Glucose 6-phosphate <=> D-Fructose 6-phosphate (R00771, EC 5.3.1.9). Catalysed by glucose-6-phosphate isomerase: pgi.
* 1D-myo-Inositol 3-phosphate <=> myo-Inositol. 1D-myo-Inositol 3-phosphate + H2O <=> myo-Inositol + Orthophosphate (R01187, EC 3.1.3.25). Catalysed by myo-inositol-1(or 4)-monophosphatase: suhB (XCAW_02050).
* Starch <=> D-Glucose 1-phosphate. Starch + Orthophosphate <=> Amylose + D-Glucose 1-phosphate (R02111, EC 2.4.1.1). Catalysed by 4-alpha-glucanotransferase: malQ (XCAW_00839).
* Starch <=> Maltose + Dextrin. Starch <=> Dextrin + Maltose (R02112, EC 3.2.1.1). Catalysed by alpha-amylase: amyA (XCAW_03784); maltose alpha-D-glucosyltransferase / alpha-amylase: XCAW_00549.
* Maltodextrin <=> Maltose. Maltodextrin + H2O <=> Maltose (R11262, EC 3.2.1.1). Catalysed by alpha-amylase: amyA; maltose alpha-D-glucosyltransferase / alpha-amylase: XCAW_00549.
* alpha,alpha-Trehalose <=> D-Glucose. alpha,alpha-Trehalose + H2O <=> 2 D-Glucose (R00010, EC 3.2.1.28). Catalysed by alpha,alpha-trehalase: treA (XCAW_03977).
* L-Homoserine <=> O-Succinyl-L-homoserine. Succinyl-CoA + L-Homoserine <=> CoA + O-Succinyl-L-homoserine (R01777, EC 2.3.1.46). Catalysed by homoserine O-acetyltransferase/O-succinyltransferase: mET2 (XCAW_01997), mET2 (XCAW_03324).
* O-Succinyl-L-homoserine <=> Succinate + L-Cystathionine. O-Succinyl-L-homoserine + L-Cysteine <=> L-Cystathionine + Succinate (R03260, EC 2.5.1.48). Catalysed by cystathionine gamma-synthase: metC (XCAW_03323).
* Succinate <=> Succinyl-CoA. ATP + Succinate + CoA <=> ADP + Orthophosphate + Succinyl-CoA (R00405, EC 6.2.1.5). Catalysed by succinyl-CoA synthetase alpha subunit: sucD (XCAW_01094); succinyl-CoA synthetase beta subunit: sucC (XCAW_01093).
* Succinate <=> Fumarate. Quinone + Succinate <=> Hydroquinone + Fumarate (R02164, EC 1.3.5.1). Catalysed by succinate dehydrogenase flavoprotein subunit: sdhA (XCAW_01745); succinate dehydrogenase iron-sulfur subunit: frdB (XCAW_01743); succinate dehydrogenase cytochrome b subunit: sdhC (XCAW_01747); succinate dehydrogenase membrane anchor subunit: sdhD (XCAW_01746).
* L-Threonine <=> Glycine. L-Threonine <=> Glycine + Acetaldehyde (R00751, EC 4.1.2.48). Catalysed by threonine aldolase: gLY1 (XCAW_00888).
* L-Threonine <=> 2-Oxobutanoate. L-Threonine <=> 2-Oxobutanoate + Ammonia (R00996, EC 4.3.1.19). Catalysed by threonine dehydratase: ilvA.
* beta-Citronellol <=> (R)-(+)-Citronellal. beta-Citronellol + NAD+ <=> (R)-(+)-Citronellal + NADH + H+ (R10125, EC 1.1.1.-). Catalysed by citronellol/citronellal dehydrogenase: fabG (XCAW_04124).
* Penicillin <=> 6-Aminopenicillanate. Penicillin + H2O <=> Carboxylate + 6-Aminopenicillanate (R02170, EC 3.5.1.11). Catalysed by penicillin G amidase: XCAW_00421, XCAW_02906.
* Penicillin <=> Penicilloic acid. Penicillin + H2O <=> Penicilloic acid (R06363, EC 3.5.2.6). Catalysed by beta-lactamase class A: penP (XCAW_03448).
* Fe-coproporphyrin III <=> Coproporphyrin III. Fe-coproporphyrin III + 2 H+ <=> Coproporphyrin III + Fe2+ (R11329, EC 4.99.1.9). Catalysed by protoporphyrin/coproporphyrin ferrochelatase: hemH.
* Aminofructose 6-phosphate <=> Iminoerythrose 4-phosphate. Aminofructose 6-phosphate + D-Ribose 5-phosphate <=> Iminoerythrose 4-phosphate + Sedoheptulose 7-phosphate (R06590, EC 2.2.1.1). Catalysed by transketolase: tktA.
* AMP <=> ADP. ATP + AMP <=> 2 ADP (R00127, EC 2.7.4.3). Catalysed by adenylate kinase: adk (XCAW_04131).
* IMP <=> 1-(5'-Phosphoribosyl)-5-formamido-4-imidazolecarboxamide. IMP + H2O <=> 1-(5'-Phosphoribosyl)-5-formamido-4-imidazolecarboxamide (R01127, EC 3.5.4.10). Catalysed by phosphoribosylaminoimidazolecarboxamide formyltransferase / IMP cyclohydrolase: purH (XCAW_00925).
* IMP <=> Xanthosine 5'-phosphate. IMP + NAD+ + H2O <=> Xanthosine 5'-phosphate + NADH + H+ (R01130, EC 1.1.1.205). Catalysed by IMP dehydrogenase: guaB (XCAW_01953).
* Xanthosine 5'-phosphate <=> Xanthine. Xanthosine 5'-phosphate + Diphosphate <=> Xanthine + 5-Phospho-alpha-D-ribose 1-diphosphate (R02142, EC 2.4.2.8). Catalysed by hypoxanthine phosphoribosyltransferase: hpt (XCAW_03013).
* Xanthosine 5'-phosphate <=> Xanthosine. Xanthosine 5'-phosphate + H2O <=> Xanthosine + Orthophosphate (R02719, EC 3.1.3.5). Catalysed by 5'-nucleotidase: XCAW_02729; 5'/3'-nucleotidase: surE (XCAW_02345).
* L-Asparagine <=> L-Aspartate. L-Asparagine + H2O <=> L-Aspartate + Ammonia (R00485, EC 3.5.1.1). Catalysed by L-asparaginase: ansB (XCAW_03650); L-asparaginase / beta-aspartyl-peptidase: XCAW_00647.
* Sulfate <=> Adenylyl sulfate. ATP + Sulfate <=> Diphosphate + Adenylyl sulfate (R00529, EC 2.7.7.4). Catalysed by bifunctional enzyme CysN/CysC: cysN (XCAW_04021); sulfate adenylyltransferase subunit 2: cysH (XCAW_04022).
* L-Asparagine <=> L-Aspartate. ATP + L-Aspartate + L-Glutamine + H2O <=> AMP + Diphosphate + L-Asparagine + L-Glutamate (R00578, EC 6.3.5.4). Catalysed by asparagine synthase (glutamine-hydrolysing): asnB (XCAW_00438), asnB (XCAW_00447), asnB (XCAW_02868), asnB (XCAW_02910).
* N-Acetylornithine <=> L-Ornithine. N-Acetylornithine + H2O <=> Acetate + L-Ornithine (R00669, EC 3.5.1.16). Catalysed by acetylornithine deacetylase: argE (XCAW_02014).
* Ethanol <=> Acetaldehyde. Ethanol + NADP+ <=> Acetaldehyde + NADPH + H+ (R00746, EC 1.1.1.2). Catalysed by alcohol dehydrogenase (NADP+): adhP (XCAW_00415).
* Ethanol <=> Acetaldehyde. Ethanol + NAD+ <=> Acetaldehyde + NADH + H+ (R00754, EC 1.1.1.1). Catalysed by alcohol dehydrogenase: adhP (XCAW_01347); S-(hydroxymethyl)glutathione dehydrogenase / alcohol dehydrogenase: adhC (XCAW_03848), adhC (XCAW_03929).
* 5-Phosphoribosylamine <=> 5-Phospho-alpha-D-ribose 1-diphosphate. 5-Phosphoribosylamine + Diphosphate + L-Glutamate <=> L-Glutamine + 5-Phospho-alpha-D-ribose 1-diphosphate + H2O (R01072, EC 2.4.2.14). Catalysed by amidophosphoribosyltransferase: purF (XCAW_03550).
* L-Leucine <=> 4-Methyl-2-oxopentanoate. L-Leucine + H2O + NAD+ <=> 4-Methyl-2-oxopentanoate + Ammonia + NADH + H+ (R01088, EC 1.4.1.9). Catalysed by leucine dehydrogenase: gdhA.
* L-Leucine <=> 4-Methyl-2-oxopentanoate. L-Leucine + 2-Oxoglutarate <=> 4-Methyl-2-oxopentanoate + L-Glutamate (R01090, EC 2.6.1.42). Catalysed by branched-chain amino acid aminotransferase: ilvE.
* Butanoyl-CoA <=> Crotonoyl-CoA. Butanoyl-CoA + NAD+ <=> Crotonoyl-CoA + NADH + H+ (R01171, EC 1.3.1.44). Catalysed by enoyl-[acyl-carrier protein] reductase / trans-2-enoyl-CoA reductase (NAD+): XCAW_00531.
* alpha-D-Glucose <=> beta-D-Glucose (R01602, EC 5.1.3.3). Catalysed by aldose 1-epimerase: galM (XCAW_03064).
* beta-D-Glucose <=> beta-D-Glucose 6-phosphate. ATP + beta-D-Glucose <=> ADP + beta-D-Glucose 6-phosphate (R01600, EC 2.7.1.2). Catalysed by glucokinase: glk.
* alpha-D-Glucose <=> alpha-D-Glucose 6-phosphate. ATP + alpha-D-Glucose <=> ADP + alpha-D-Glucose 6-phosphate (R01786, EC 2.7.1.2). Catalysed by glucokinase: glk.
* (S)-3-Hydroxybutanoyl-CoA <=> Acetoacetyl-CoA. (S)-3-Hydroxybutanoyl-CoA + NAD+ <=> Acetoacetyl-CoA + NADH + H+ (R01975, EC 1.1.1.35). Catalysed by 3-hydroxyacyl-CoA dehydrogenase / enoyl-CoA hydratase / 3-hydroxybutyryl-CoA epimerase: fadB (XCAW_03030).
* N-Acetylornithine <=> N-Acetyl-L-glutamate 5-semialdehyde. N-Acetylornithine + 2-Oxoglutarate <=> N-Acetyl-L-glutamate 5-semialdehyde + L-Glutamate (R02283, EC 2.6.1.11). Catalysed by acetylornithine/N-succinyldiaminopimelate aminotransferase: argD (XCAW_04122).
* Prunasin <=> Mandelonitrile. Prunasin + H2O <=> Mandelonitrile + D-Glucose (R02558, EC 3.2.1.21). Catalysed by beta-glucosidase: bglX.
* Tropine <=> Tropinone. Tropine + NADP+ <=> Tropinone + NADPH + H+ (R02832, EC 1.1.1.206). Catalysed by tropinone reductase I: fabG (XCAW_04571).
* Prunasin <=> Amygdalin. Prunasin + D-Glucose <=> Amygdalin + H2O (R02985, EC 3.2.1.21). Catalysed by beta-glucosidase: bglX.
* (S)-3-Hydroxybutanoyl-CoA <=> Crotonoyl-CoA. (S)-3-Hydroxybutanoyl-CoA <=> Crotonoyl-CoA + H2O (R03026, EC 4.2.1.150, 4.2.1.17). Catalysed by short-chain-enoyl-CoA hydratase: caiD (XCAW_02741); 3-hydroxyacyl-CoA dehydrogenase / enoyl-CoA hydratase / 3-hydroxybutyryl-CoA epimerase: fadB.
* Links (S)-2-Methylbutanoyl-CoA and CoA. (S)-2-Methylbutanoyl-CoA + Enzyme N6-(dihydrolipoyl)lysine <=> CoA + [Dihydrolipoyllysine-residue (2-methylpropanoyl)transferase] S-(2-methylbutanoyl)dihydrolipoyllysine (R03174, EC 2.3.1.168). Catalysed by 2-oxoisovalerate dehydrogenase E2 component (dihydrolipoyl transacylase): aceF (XCAW_00854).
* 5-Phosphoribosylamine <=> 5'-Phosphoribosylglycinamide. ATP + 5-Phosphoribosylamine + Glycine <=> ADP + Orthophosphate + 5'-Phosphoribosylglycinamide (R04144, EC 6.3.4.13). Catalysed by phosphoribosylamine---glycine ligase: purD (XCAW_00923).
* 5'-Phosphoribosylglycinamide <=> 5'-Phosphoribosyl-N-formylglycinamide. 10-Formyltetrahydrofolate + 5'-Phosphoribosylglycinamide <=> Tetrahydrofolate + 5'-Phosphoribosyl-N-formylglycinamide (R04325, EC 2.1.2.2). Catalysed by phosphoribosylglycinamide formyltransferase 1: purN (XCAW_03239).
* 5'-Phosphoribosyl-N-formylglycinamide <=> 2-(Formamido)-N1-(5'-phosphoribosyl)acetamidine. ATP + 5'-Phosphoribosyl-N-formylglycinamide + L-Glutamine + H2O <=> ADP + Orthophosphate + 2-(Formamido)-N1-(5'-phosphoribosyl)acetamidine + L-Glutamate (R04463, EC 6.3.5.3). Catalysed by phosphoribosylformylglycinamidine synthase: purL (XCAW_04247).
* 2-(Formamido)-N1-(5'-phosphoribosyl)acetamidine <=> Aminoimidazole ribotide. ATP + 2-(Formamido)-N1-(5'-phosphoribosyl)acetamidine <=> ADP + Orthophosphate + Aminoimidazole ribotide (R04208, EC 6.3.3.1). Catalysed by phosphoribosylformylglycinamidine cyclo-ligase: purM (XCAW_03237).
* Aminoimidazole ribotide <=> 5-Carboxyamino-1-(5-phospho-D-ribosyl)imidazole. ATP + Aminoimidazole ribotide + HCO3- <=> ADP + Orthophosphate + 5-Carboxyamino-1-(5-phospho-D-ribosyl)imidazole (R07404, EC 6.3.4.18). Catalysed by 5-(carboxyamino)imidazole ribonucleotide synthase: purK (XCAW_01499).
* 5-Carboxyamino-1-(5-phospho-D-ribosyl)imidazole <=> 1-(5-Phospho-D-ribosyl)-5-amino-4-imidazolecarboxylate (R07405, EC 5.4.99.18). Catalysed by 5-(carboxyamino)imidazole ribonucleotide mutase: purE (XCAW_01498).
* 1-(5-Phospho-D-ribosyl)-5-amino-4-imidazolecarboxylate <=> 1-(5'-Phosphoribosyl)-5-amino-4-(N-succinocarboxamide)-imidazole. ATP + 1-(5-Phospho-D-ribosyl)-5-amino-4-imidazolecarboxylate + L-Aspartate <=> ADP + Orthophosphate + 1-(5'-Phosphoribosyl)-5-amino-4-(N-succinocarboxamide)-imidazole (R04591, EC 6.3.2.6). Catalysed by phosphoribosylaminoimidazole-succinocarboxamide synthase: purC (XCAW_00881).
* 1-(5'-Phosphoribosyl)-5-amino-4-(N-succinocarboxamide)-imidazole <=> 1-(5'-Phosphoribosyl)-5-amino-4-imidazolecarboxamide. 1-(5'-Phosphoribosyl)-5-amino-4-(N-succinocarboxamide)-imidazole <=> Fumarate + 1-(5'-Phosphoribosyl)-5-amino-4-imidazolecarboxamide (R04559, EC 4.3.2.2). Catalysed by adenylosuccinate lyase: purB (XCAW_02787).
* 1-(5'-Phosphoribosyl)-5-amino-4-imidazolecarboxamide <=> 1-(5'-Phosphoribosyl)-5-formamido-4-imidazolecarboxamide. 10-Formyltetrahydrofolate + 1-(5'-Phosphoribosyl)-5-amino-4-imidazolecarboxamide <=> Tetrahydrofolate + 1-(5'-Phosphoribosyl)-5-formamido-4-imidazolecarboxamide (R04560, EC 2.1.2.3). Catalysed by phosphoribosylaminoimidazolecarboxamide formyltransferase / IMP cyclohydrolase: purH.
* 5'-Phosphoribosylglycinamide <=> 5'-Phosphoribosyl-N-formylglycinamide. Formate + ATP + 5'-Phosphoribosylglycinamide <=> ADP + Orthophosphate + 5'-Phosphoribosyl-N-formylglycinamide (R06974, EC 6.3.1.21). Catalysed by phosphoribosylglycinamide formyltransferase 2: purT (XCAW_03116).
* (2S,3S)-3-Hydroxy-2-methylbutanoyl-CoA <=> 2-Methylacetoacetyl-CoA. (2S,3S)-3-Hydroxy-2-methylbutanoyl-CoA + NAD+ <=> 2-Methylacetoacetyl-CoA + NADH + H+ (R04203, EC 1.1.1.35). Catalysed by 3-hydroxyacyl-CoA dehydrogenase / enoyl-CoA hydratase / 3-hydroxybutyryl-CoA epimerase: fadB.
* (2S,3S)-3-Hydroxy-2-methylbutanoyl-CoA <=> 2-Methylbut-2-enoyl-CoA. (2S,3S)-3-Hydroxy-2-methylbutanoyl-CoA <=> 2-Methylbut-2-enoyl-CoA + H2O (R04204, EC 4.2.1.17). Catalysed by 3-hydroxyacyl-CoA dehydrogenase / enoyl-CoA hydratase / 3-hydroxybutyryl-CoA epimerase: fadB.
* 2-Octaprenyl-6-methoxy-1,4-benzoquinone <=> 2-Octaprenyl-3-methyl-6-methoxy-1,4-benzoquinone. 2-Octaprenyl-6-methoxy-1,4-benzoquinone + S-Adenosyl-L-methionine <=> 2-Octaprenyl-3-methyl-6-methoxy-1,4-benzoquinone + S-Adenosyl-L-homocysteine (R04990). Catalysed by demethylmenaquinone methyltransferase / 2-methoxy-6-polyprenyl-1,4-benzoquinol methylase: ubiE.
* 2-Octaprenyl-3-methyl-5-hydroxy-6-methoxy-1,4-benzoquinone <=> Ubiquinone-8. 2-Octaprenyl-3-methyl-5-hydroxy-6-methoxy-1,4-benzoquinone + S-Adenosyl-L-methionine <=> Ubiquinone-8 + S-Adenosyl-L-homocysteine (R05614, EC 2.1.1.64). Catalysed by 2-polyprenyl-6-hydroxyphenyl methylase / 3-demethylubiquinone-9 3-methyltransferase: ubiG.
* UDP-glucose <=> D-Glucose 1-phosphate. UTP + D-Glucose 1-phosphate <=> Diphosphate + UDP-glucose (R00289, EC 2.7.7.9). Catalysed by UTP--glucose-1-phosphate uridylyltransferase: galU (XCAW_01957).
* D-Fructose <=> D-Fructose 6-phosphate. ATP + D-Fructose <=> ADP + D-Fructose 6-phosphate (R00760, EC 2.7.1.4). Catalysed by fructokinase: rbsK (XCAW_02768).
* Sucrose <=> D-Fructose. Sucrose + H2O <=> D-Fructose + D-Glucose (R00801, EC 3.2.1.20). Catalysed by alpha-glucosidase: susB (XCAW_01013), XCAW_02280, amyA (XCAW_02284), amyA (XCAW_02627).
* UDP-glucose <=> alpha,alpha'-Trehalose 6-phosphate. UDP-glucose + alpha-D-Glucose 6-phosphate <=> UDP + alpha,alpha'-Trehalose 6-phosphate (R02737, EC 2.4.1.15). Catalysed by trehalose 6-phosphate synthase: otsA (XCAW_03501).
* alpha,alpha'-Trehalose 6-phosphate <=> alpha,alpha-Trehalose. alpha,alpha'-Trehalose 6-phosphate + H2O <=> alpha,alpha-Trehalose + Orthophosphate (R02778, EC 3.1.3.12). Catalysed by trehalose 6-phosphate phosphatase: otsB (XCAW_03499).
* (S)-3-Methyl-2-oxopentanoic acid + Enzyme N6-(lipoyl)lysine <=> [Dihydrolipoyllysine-residue (2-methylpropanoyl)transferase] S-(2-methylbutanoyl)dihydrolipoyllysine + CO2 (R04225, EC 1.2.4.4). Catalysed by 2-oxoisovalerate dehydrogenase E1 component subunit alpha: acoA (XCAW_00857); 2-oxoisovalerate dehydrogenase E1 component subunit beta: acoB (XCAW_00856).
* Enzyme N6-(dihydrolipoyl)lysine + NAD+ <=> Enzyme N6-(lipoyl)lysine + NADH + H+ (R07618, EC 1.8.1.4). Catalysed by dihydrolipoyl dehydrogenase: lpd.

Other genes on the map:
* XCAW_01968: amidohydrolase [K12251; EC 3.5.1.53]
* iucA (XCAW_03467): Siderophore synthetase component [K28704; EC 6.3.2.-]

Modules complete in this genome:
* Valine/isoleucine biosynthesis, pyruvate => valine / 2-oxobutanoate => isoleucine (M00019)
* Shikimate pathway, phosphoenolpyruvate + erythrose-4P => chorismate (M00022)
* Tryptophan biosynthesis, chorismate => tryptophan (M00023)
* Phenylalanine biosynthesis, chorismate => phenylpyruvate => phenylalanine (M00024)
* Riboflavin biosynthesis, plants and bacteria, GTP => riboflavin/FMN/FAD (M00125)
* Histidine biosynthesis, PRPP => histidine (M00026)
* Glyoxylate cycle (M00012)
* Pantothenate biosynthesis, valine/L-aspartate => pantothenate (M00119)
* Threonine biosynthesis, aspartate => homoserine => threonine (M00018)
* Heme biosynthesis, plants and bacteria, glutamate => heme (M00121)
* Leucine biosynthesis, 2-oxoisovalerate => 2-oxoisocaproate (M00432)
* Siroheme biosynthesis, glutamyl-tRNA => siroheme (M00846)
* dTDP-L-Rha biosynthesis, Glc-1P => dTDP-L-Rha (M00793)
